Amino acids and related molecules in an organism or community that the file does not name
Subsystem of SRR9206066.asm1 (Gibbons-Lab/2021_microbiome_course_data), a genome-scale metabolic model of an organism or community that the file does not name. It holds 17 reactions and 12 genes.
The model file names no subsystems; reactions are grouped by the subsystem or pathway that their identifiers have in BiGG, VMH, KEGG or MetaCyc, so a group may be only a fragment of its pathway.

1. Tetrahydrodipicolinate acetyltransferase, EC 2.3.1.-, 2.3.1.89
   Acetyl-CoA + H2O + 2,3,4,5-Tetrahydrodipicolinate <-> N Acetyl L 2 amino 6 oxopimelate + CoA  (cytosol)
   Genes: k141_46_11

2. Acetyl L L diaminopimelate aminotransferase
   N Acetyl L 2 amino 6 oxopimelate + L-Glutamate -> N6 Acetyl LL 2 6 diaminopimelate + 2-Oxoglutarate  (cytosol)
   Genes: k141_51_392

3. N6 acetyl LL 2 6 diaminoheptanedioate amidohydrolase
   N6 Acetyl LL 2 6 diaminopimelate + H2O <-> LL-2,6-Diaminoheptanedioate + Acetate  (cytosol)

4. Histidinol phosphate transaminase, EC 2.6.1.9
   L-Glutamate + 3-(Imidazol-4-yl)-2-oxopropyl phosphate <-> 2-Oxoglutarate + L-Histidinol phosphate  (cytosol)
   Genes: k141_38_263

5. Dihydroxy acid dehydratase  2 3 dihydroxy 3 methylpentanoate
   (R)-2,3-Dihydroxy-3-methylpentanoate -> R 2 Oxo 3 methylpentanoate + H2O  (cytosol)
   Genes: k141_34_149

6. Isoleucine dehydrogenase, EC 1.4.1.20, 1.4.1.9
   H2O + L-Isoleucine + NAD+ <-> R 2 Oxo 3 methylpentanoate + H+ + NADH + Ammonium  (cytosol)

7. Imidazole glycerol 3 phosphate synthase, EC 2.4.2.-, 4.1.3.-
   L-Glutamine + 5-[(5-phospho-1-deoxyribulos-1-ylamino)methylideneamino]-1-(5-phosphoribosyl)imidazole-4-carboxamide -> 5-Amino-1-(5-Phospho-D-ribosyl)imidazole-4-carboxamide + D-erythro-1-(Imidazol-4-yl)glycerol 3-phosphate + L-Glutamate + H+  (cytosol)
   Genes: k141_38_131 or (k141_38_131 and k141_38_133)

8. Imidazolonepropionase, EC 3.5.2.7
   4-Imidazolone-5-propanoate + H2O -> N-Formimidoyl-L-glutamate  (cytosol)
   Genes: k141_29_85

9. L methionine S oxide reductase  trdrd, EC 1.8.4.13, 1.8.4.14
   L Methionine S oxide + Reduced thioredoxin -> H2O + L-Methionine + Oxidized thioredoxin  (cytosol)
   Genes: k141_55_118

10. L methionine R oxide  H2O2
   Hydrogen peroxide + L-Methionine -> H2O + L methionine R oxide  (cytosol)
   Genes: k141_55_118

11. L methionine R oxide reductase  trdrd
   L methionine R oxide + Reduced thioredoxin -> H2O + L-Methionine + Oxidized thioredoxin  (cytosol)
   Genes: k141_55_118

12. Phosphoribosyl AMP cyclohydrolase, EC 3.5.4.19
   H2O + 1-(5-Phosphoribosyl)-AMP -> 1-(5-Phosphoribosyl)-5-[(5-phosphoribosylamino)methylideneamino]imidazole-4-carboxamide  (cytosol)
   Genes: k141_38_130

13. 5 deoxyribos 5 ylhomocysteinase, EC 4.4.1.21
   H2O + S-Ribosyl-L-homocysteine -> L-Homocysteine + D-Ribose  (cytosol)

14. Sulfinoalanine decarboxylase, EC 4.1.1.15, 4.1.1.29
   L-Cysteate + H+ -> CO2 + Taurine  (cytosol)

15. O succinylhomoserine lyase  methanethiol, EC 4.2.99.9
   Methanethiol + O-Succinyl-L-homoserine -> H+ + L-Methionine + Succinate  (cytosol)
   Genes: k141_55_142

16. Tryptophanase  L cysteine, EC 4.4.1.1, 4.4.1.28, 4.4.1.8
   L-Cysteine + H2O -> Hydrogen sulfide + Ammonium + Pyruvate  (cytosol)
   Genes: k141_27_115

17. 2 keto 4 methylthiobutyrate transamination
   2-keto-4-methylthiobutyrate + L-Aspartate -> L-Methionine + Oxaloacetate  (cytosol)
   Genes: k141_23_26

Genes: k141_46_11, k141_51_392, k141_34_149, k141_38_263, k141_38_131, k141_38_133, k141_29_85, k141_55_118, k141_38_130, k141_55_142, k141_27_115, k141_23_26